Ubiquinone and other terpenoid-quinone biosynthesis - Sphingomonas sp. NIC1
KEGG pathway snj00130
Organism: Sphingomonas sp. NIC1 (Prokaryotes > Bacteria > Alphaproteobacteria > Sphingomonas)
Genes are placed on KEGG's reference pathway by orthology. The organism may not use every step.
Class: Metabolism > Metabolism of cofactors and vitamins

Ubiquinone biosynthesis, prokaryotes, chorismate (+ polyprenyl-PP) => ubiquinol (module M00117, partly present):
1. Chorismate <=> 4-Hydroxybenzoate. Reaction R01302. No gene is listed for this step.
2. 4-Hydroxybenzoate + all-trans-Polyprenyl diphosphate => 4-Hydroxy-3-polyprenylbenzoate. all-trans-Polyprenyl diphosphate + 4-Hydroxybenzoate <=> 4-Hydroxy-3-polyprenylbenzoate + Diphosphate (R05000, EC 2.5.1.39). Catalysed by 4-hydroxybenzoate polyprenyltransferase: A7E77_14790.
3. 4-Hydroxy-3-polyprenylbenzoate => 2-Polyprenylphenol. Reaction R04985. No gene is listed for this step.
4. 2-Polyprenylphenol => 2-Polyprenyl-6-hydroxyphenol. Reaction R08768. No gene is listed for this step.
5. 2-Polyprenyl-6-hydroxyphenol => 2-Polyprenyl-6-methoxyphenol. 2-Polyprenyl-6-hydroxyphenol + S-Adenosyl-L-methionine <=> 2-Polyprenyl-6-methoxyphenol + S-Adenosyl-L-homocysteine (R08769, EC 2.1.1.222). Catalysed by 2-polyprenyl-6-hydroxyphenyl methylase / 3-demethylubiquinone-9 3-methyltransferase: A7E77_08020.
6. 2-Polyprenyl-6-methoxyphenol => 2-Methoxy-6-all-trans-polyprenyl-1,4-benzoquinol. 2-Polyprenyl-6-methoxyphenol + Oxygen <=> 2-Methoxy-6-all-trans-polyprenyl-1,4-benzoquinol + H2O (R12658, EC 1.14.13.-). Catalysed by 2-octaprenyl-6-methoxyphenol hydroxylase: A7E77_07720.
7. 2-Methoxy-6-all-trans-polyprenyl-1,4-benzoquinol => 5-Methoxy-2-methyl-3-(all-trans-polyprenyl)benzene-1,4-diol. S-Adenosyl-L-methionine + 2-Methoxy-6-all-trans-polyprenyl-1,4-benzoquinol <=> S-Adenosyl-L-homocysteine + 5-Methoxy-2-methyl-3-(all-trans-polyprenyl)benzene-1,4-diol (R09737, EC 2.1.1.201). Catalysed by demethylmenaquinone methyltransferase / 2-methoxy-6-polyprenyl-1,4-benzoquinol methylase: ubiE (A7E77_13280).
8. 5-Methoxy-2-methyl-3-(all-trans-polyprenyl)benzene-1,4-diol => 3-Demethylubiquinol. 5-Methoxy-2-methyl-3-(all-trans-polyprenyl)benzene-1,4-diol + Reduced acceptor + Oxygen <=> 3-Demethylubiquinol + Acceptor + H2O (R12067, EC 1.14.99.60). Catalysed by 3-demethoxyubiquinol 3-hydroxylase: A7E77_06320.
9. 3-Demethylubiquinol => Ubiquinol. S-Adenosyl-L-methionine + 3-Demethylubiquinol <=> S-Adenosyl-L-homocysteine + Ubiquinol (R12657, EC 2.1.1.64). Catalysed by 2-polyprenyl-6-hydroxyphenyl methylase / 3-demethylubiquinone-9 3-methyltransferase: A7E77_08020.

Further reactions:
Demethylmenaquinol => Menaquinol. Demethylmenaquinol + S-Adenosyl-L-methionine <=> Menaquinol + S-Adenosyl-L-homocysteine (R09736, EC 2.1.1.163). Catalysed by demethylmenaquinone methyltransferase / 2-methoxy-6-polyprenyl-1,4-benzoquinol methylase: ubiE.
Phylloquinone => Phylloquinol. Phylloquinone + NADH + H+ <=> Phylloquinol + NAD+ (R03816, EC 1.6.5.2). Catalysed by NAD(P)H dehydrogenase (quinone): A7E77_03595; NAD(P)H dehydrogenase (quinone): A7E77_16300.
Links 2-Polyprenyl-3-methyl-6-methoxy-1,4-benzoquinone and 2-Polyprenyl-3-methyl-5-hydroxy-6-methoxy-1,4-benzoquinone. 2-Polyprenyl-3-methyl-6-methoxy-1,4-benzoquinone + Reduced acceptor + Oxygen <=> 2-Polyprenyl-3-methyl-5-hydroxy-6-methoxy-1,4-benzoquinone + Acceptor + H2O (R08775, EC 1.14.13.-). Catalysed by 3-demethoxyubiquinol 3-hydroxylase: A7E77_06320.
Menaquinone => Menaquinol. Menaquinone + H+ + NADH <=> Menaquinol + NAD+ (R02964, EC 1.6.5.2). Catalysed by NAD(P)H dehydrogenase (quinone): A7E77_03595; NAD(P)H dehydrogenase (quinone): A7E77_16300.
3-(4-Hydroxyphenyl)pyruvate => Homogentisate. 3-(4-Hydroxyphenyl)pyruvate + Oxygen <=> Homogentisate + CO2 (R02521, EC 1.13.11.27). Catalysed by 4-hydroxyphenylpyruvate dioxygenase: A7E77_06135.
2-Polyprenyl-6-methoxyphenol + Oxygen <=> 2-Polyprenyl-6-methoxy-1,4-benzoquinone + H2O (R08773, EC 1.14.13.-). Catalysed by 2-octaprenyl-6-methoxyphenol hydroxylase: A7E77_07720.
2-Polyprenyl-6-methoxy-1,4-benzoquinone + S-Adenosyl-L-methionine <=> 2-Polyprenyl-3-methyl-6-methoxy-1,4-benzoquinone + S-Adenosyl-L-homocysteine (R08774). Catalysed by demethylmenaquinone methyltransferase / 2-methoxy-6-polyprenyl-1,4-benzoquinol methylase: ubiE.
